One subsystem of Path2Models BMID000000141623, a genome-scale metabolic model of Halorubrum lacusprofundi (strain ATCC 49239 / DSM 5036 / JCM 8891 / ACAM 34): 1 reaction and 2 genes.
The model assigns no subsystems; reactions are grouped by the KEGG pathway of their KEGG reaction, so a group may be only a fragment of its pathway. Arrows are two-way because the pipeline did not curate directions.

- chorismate(2-) <-> isochorismate(2-) in the intracellular. chorismate hydroxymutase (EC 5.4.4.2, 5.4.99.6), encoded by HLAC_RS07360 or MetaCyc_GIWW_1515_MONOMER.

Subsystem: Biosynthesis of siderophore group nonribosomal peptides